One subsystem of AGORA2 Enterococcus faecalis ERV63, a genome-scale metabolic model of Enterococcus faecalis ERV63, version 2.01: 14 reactions and 17 genes.

1. NAD Kinase, EC 2.7.1.23
   ATP + Nicotinamide adenine dinucleotide → ADP + proton + Nicotinamide adenine dinucleotide phosphate  (cytosol)
   Genes: HMPREF1336_RS17845

2. NAD kinase (dTTP), EC 2.7.1.23
   dTTP + Nicotinamide adenine dinucleotide → dTDP + proton + Nicotinamide adenine dinucleotide phosphate  (cytosol)
   Genes: HMPREF1336_RS17845

3. nicotinamide-nucleotide adenylyltransferase, EC 2.7.7.1, 2.7.7.18
   ATP + proton + NMN → Nicotinamide adenine dinucleotide + Diphosphate  (cytosol)
   Genes: HMPREF1336_RS15200

4. NMN phosphatase, EC 3.1.3.2
   ADP + proton + NMN → ATP + N-Ribosylnicotinamide  (cytosol)
   Genes: HMPREF1336_RS09555

5. Purine-Nucleoside Phosphorylase, EC 2.4.2.-, 2.4.2.1
   hydrogenphosphate + N-Ribosylnicotinamide ⇌ proton + Nicotinamide + alpha-D-Ribose 1-phosphate  (cytosol)
   Genes: (HMPREF1336_RS16555 or HMPREF1336_RS16560) or HMPREF1336_RS16560 or (WP_002356180.1 or WP_002359338.1)

6. nicotinamidase, EC 3.5.1.19
   Water + Nicotinamide → Nicotinate + Ammonium  (cytosol)
   Genes: HMPREF1336_RS14760

7. NAPRTase, EC 2.4.2.11
   proton + Nicotinate + 5-Phospho-alpha-D-ribose 1-diphosphate → Nicotinate D-ribonucleotide + Diphosphate  (cytosol)
   Genes: WP_002356538.1 or HMPREF1336_RS18405

8. Nicotinate-Nucleotide Adenylyltransferase, EC 2.7.7.1, 2.7.7.18
   ATP + proton + Nicotinate D-ribonucleotide → Deamino-NAD+ + Diphosphate  (cytosol)
   Genes: 1134793.3.2187_4.peg

9. NAD synthase (nh3), EC 6.3.1.5, 6.3.5.1
   ATP + Deamino-NAD+ + Ammonium → AMP + proton + Nicotinamide adenine dinucleotide + Diphosphate  (cytosol)
   Genes: 1134793.3.2799.peg

10. NAD Synthase (Glutamine-Hydrolysing), EC 6.3.5.1
   ATP + Deamino-NAD+ + L-glutamine + Water → AMP + L-glutamate + proton + Nicotinamide adenine dinucleotide + Diphosphate  (cytosol)
   Genes: WP_002357271.1

11. Nicotinate-nucleotide dimethylbenzimidazole phosphoribosyltransferase, EC 2.4.2.21
   5,6-Dimethylbenzimidazole + Nicotinate D-ribonucleotide → N1-(5-Phospho-alpha-D-ribosyl)-5,6-dimethylbenzimidazole + proton + Nicotinate  (cytosol)

12. nucleotide phosphatase, EC 2.4.2.1
   proton + Nicotinate + alpha-D-Ribose 1-phosphate ⇌ Nicotinate D-ribonucleoside + hydrogenphosphate  (cytosol)
   Genes: (HMPREF1336_RS16555 or HMPREF1336_RS16560) or (WP_002359338.1 or WP_002356180.1)

13. Nicotinate D-Ribonucleotide Phosphohydrolase, EC 3.1.3.-, 3.1.3.5
   Water + Nicotinate D-ribonucleotide → Nicotinate D-ribonucleoside + hydrogenphosphate  (cytosol)
   Genes: HMPREF1336_RS16970 or WP_002415851.1

14. NADH peroxidase
   Hydrogen peroxide + proton + Nicotinamide adenine dinucleotide - reduced → 2 Water + Nicotinamide adenine dinucleotide  (cytosol)
   Genes: (HMPREF1336_RS13390 or WP_002416912.1) or (HMPREF1336_RS13390 or WP_002416912.1)

Subsystem: NAD metabolism